Inositol phosphate metabolism in Escherichia coli 042
Subsystem of Escherichia coli 042 (maitevs/proyecto_redes), a genome-scale metabolic model of Escherichia coli 042. It holds 10 reactions and 10 genes.
The model file names no subsystems; reactions are grouped by the subsystem or pathway that their identifiers have in BiGG, VMH, KEGG or MetaCyc, so a group may be only a fragment of its pathway.

- ATP-energy + 1D-myo-inositol 1,4,5-trisphosphate(6-) -> ADP + H+ + 1D-myo-inositol 1,3,4,5-tetrakisphosphate(8-) in the cytosol. Inositol-1, 4, 5-Trisphosphate 3-Kinase, encoded by EC042_RS05275 or WP_000570554.1.
- H2O + 1D-myo-inositol 1,3,4,5-tetrakisphosphate(8-) -> 1D-myo-inositol 1,3,4-trisphosphate(6-) + phosphate in the cytosol. Inositol-1, 3, 4, 5-Trisphosphate 5-Phosphatase, encoded by WP_000589477.1.
- H2O + 1D-myo-inositol 1,4,5-trisphosphate(6-) -> (1R,2R,3R,4R,5R,6S)-2,3,5,6-tetrahydroxy-4-(phosphonatooxy)cyclohexyl phosphate + phosphate in the cytosol. Inositol-1, 4, 5-Trisphosphate 5-Phosphatase, encoded by WP_000589477.1.
- H2O + 1D-myo-Inositol 3,4-bisphosphate -> 1D-myo-inositol 3-phosphate(2-) + phosphate in the cytosol. Inositol-3, 4-Bisphosphate 4-Phosphatase (EC 3.1.3.66), encoded by EC042_RS25050.
- H2O + 1D-myo-inositol 3-phosphate(2-) -> Myo-inositol + phosphate in the cytosol. Myo-Inositol 3-Phosphatase (EC 3.1.3.25), encoded by EC042_RS14635.
- H2O + 1D-myo-inositol 4-phosphate(2-) -> Myo-inositol + phosphate in the cytosol. Myo-Inositol 4-Phosphatase (EC 3.1.3.25), encoded by EC042_RS14635.
- H2O + 1-phosphatidyl-1D-myo-inositol 3,4-bisphosphate(5-) -> 1-phosphatidyl-1D-myo-inositol 3-phosphate(3-) + phosphate in the cytosol. 1-Phosphatidyl-1D-Myo-Inositol-3, 4-Bisphosphate 4-Phosphohydrolase, encoded by EC042_RS25050.
- H2O + Myo-inositol hexakisphosphate(12-) <-> Myo-inositol 1,3,4,5,6-pentakisphosphate(10-) + phosphate in the cytosol. Myo-Inositol-hexakisphosphate 6-phosphohydrolase, encoded by EC042_RS26090 or WP_001132956.1.
- ATP-energy + 1-phosphatidyl-1D-myo-inositol 4-phosphate(3-) <-> ADP + H+ + Phosphatidylinositol 4,5-bisphosphate in the cytosol. ATP:1-phosphatidyl-1D-myo-inositol-4-phosphate 5-phosphotransferase, encoded by WP_000193393.1 or WP_000818618.1.
- H2O + 1-phosphatidyl-1D-myo-inositol 3,4,5-trisphosphate(7-) <-> Phosphatidylinositol 4,5-bisphosphate + phosphate in the cytosol. Phosphatidylinositol-3,4,5-trisphosphate 3-phosphohydrolase, encoded by WP_000949110.1.